One subsystem of Lactobacillus paracasei strain RI-195 (Tjmoutinho/Lactobacillus), a genome-scale metabolic model of Lacticaseibacillus paracasei: 3 reactions and 4 genes.
The model file names no subsystems; reactions are grouped by the subsystem or pathway that their identifiers have in BiGG, VMH, KEGG or MetaCyc, so a group may be only a fragment of its pathway.

reaction | equation | compartment | EC | gene rule | PMID
trans-3-Chloro-2-propene-1-ol:NAD+ oxidoreductase | NAD + trans-3-Chloro-2-propene-1-ol <=> NADH + H+ + 3-Chloroallyl aldehyde | cytosol | 1.1.1.1 | 1597__SBML_DOTlSBML_DOT__peg_._1348 or 1597__SBML_DOTlSBML_DOT__peg_._14 or 1597__SBML_DOTlSBML_DOT__peg_._972 | -
cis-3-Chloro-2-propene-1-ol:NAD+ oxidoreductase | NAD + cis-3-Chloro-2-propene-1-ol <=> NADH + H+ + cis-3-Chloroallyl aldehyde | cytosol | 1.1.1.1 | 1597__SBML_DOTlSBML_DOT__peg_._1348 or 1597__SBML_DOTlSBML_DOT__peg_._14 or 1597__SBML_DOTlSBML_DOT__peg_._972 | -
dichloromethane chloride-lyase (adding H2O; chloride-hydrolysing; formaldehyde-forming) | H2O + Dichloromethane <=> Formaldehyde + 2 H+ + 2 Cl- | cytosol | 4.5.1.3 | 1597__SBML_DOTlSBML_DOT__peg_._2415 | -

Genes: 1597__SBML_DOTlSBML_DOT__peg_._1348, 1597__SBML_DOTlSBML_DOT__peg_._14, 1597__SBML_DOTlSBML_DOT__peg_._972, 1597__SBML_DOTlSBML_DOT__peg_._2415

Subsystem: Chloroalkane and chloroalkene degradation